One subsystem of blankName (saracardoso/Metabolic_Models), a genome-scale metabolic model of Homo sapiens: 21 reactions and 24 genes.

- AMP + phytanoyl-CoA + PPi <-> ATP + CoA + phytanic acid in the cytosol. MAR03480 (EC 6.2.1.24), encoded by SLC27A2. PMID 11356164, 11356164.
- AMP + phytanoyl-CoA + PPi <-> ATP + CoA + phytanic acid in the peroxisome. MAR03482 (EC 6.2.1.24), encoded by SLC27A2. PMID 11356164, 11356164, 10198260.
- AKG + O2 + phytanoyl-CoA -> 2-hydroxyphytanoyl-CoA + CO2 + succinate in the peroxisome. MAR03484 (EC 1.14.11.18), encoded by PHYH. PMID 8954107, 8954107, 16186124, 11555634.
- 2-hydroxyphytanoyl-CoA -> 2(S)-pristanal + formyl-CoA in the peroxisome. MAR03486 (EC 4.1.-.-), encoded by HACL1 or KRTAP11-1. PMID 10468558, 10468558, 9166898. Closed in the default model.
- 2(S)-pristanal + H2O + NAD+ -> (2R,6S,10S)-pristanate + 2 H+ + NADH in the peroxisome. MAR03488 (EC 1.14.11.18), encoded by PHYH. PMID 9662422, 9662422, 11356164, 11356164.
- (2R,6S,10S)-pristanate + ATP + CoA <-> (2S)-pristanoyl-CoA + AMP + PPi in the peroxisome. MAR03489 (EC 6.2.1.3), encoded by ACSL4 or ACSBG1 or ACOT2 or ACSL3 or ACSBG2 or SLC27A2 or ACSL1 or ACSL6 or ACOT4 or ACSL5 or MEIKIN. PMID 11356164, 11356164.
- (2R)-pristanoyl-CoA <-> (2S)-pristanoyl-CoA in the peroxisome. MAR03491 (EC 5.1.99.4), encoded by AMACR. PMID 11060344, 11060359, 7649182.
- (2S)-pristanoyl-CoA + O2 -> H2O2 + trans-2,3-dehydropristanoyl-CoA in the peroxisome. MAR03498 (EC 1.3.3.6), encoded by ACOX3 or ACOX1. PMID 11356164, 9271077, 11356164, 8387517, 8943006, 15599942.
- H2O + trans-2,3-dehydropristanoyl-CoA -> 3-hydroxypristanoyl-CoA in the peroxisome. MAR03501 (EC 4.2.1.17), encoded by HADHA and EHHADH and ECI1 and ECI2. PMID 11060359, 16385454, 8902629, 9089413.
- 3-hydroxypristanoyl-CoA + NAD+ -> 3-ketopristanoyl-CoA + H+ + NADH in the peroxisome. MAR03503 (EC 1.1.1.35, 1.1.1.211), encoded by ACAA1 and EHHADH and HSD17B4. PMID 11060359, 16385454, 8902629, 9089413.
- 3-ketopristanoyl-CoA + CoA -> 4,8,12-trimethyltridecanoyl-CoA + propanoyl-CoA in the peroxisome. MAR03505 (EC 2.3.1.154), encoded by ACAA1 and MYO5B. PMID 10706581, 16685654.
- 4,8,12-trimethyltridecanoyl-CoA + O2 -> (4R,8R,12R)-trimethyl-(2E)-tridecenoyl-CoA + H2O2 in the peroxisome. MAR03506 (EC 1.3.3.6), encoded by ACOX3 or ACOX1. PMID 11356164, 9271077, 11356164, 9271077, 9469587.
- (4R,8R,12R)-trimethyl-(2E)-tridecenoyl-CoA + H2O -> 3(R)-hydroxy-(4R,8R,12R)-trimethyl-tridecanoyl-CoA in the peroxisome. MAR03508 (EC 4.2.1.17), encoded by HADHA and EHHADH and ECI1 and ECI2. PMID 11060359, 11060359.
- 3(R)-hydroxy-(4R,8R,12R)-trimethyl-tridecanoyl-CoA + NAD+ -> 3-oxo-(4R,8R,12R)-trimethyl-tridecanoyl-CoA + H+ + NADH in the peroxisome. MAR03509 (EC 1.1.1.35, 1.1.1.211), encoded by ACAA1 and EHHADH and HSD17B4. PMID 11060359, 11060359.
- 3-oxo-(4R,8R,12R)-trimethyl-tridecanoyl-CoA + CoA -> (2R,6R,10R)-trimethyl-hendecanoyl-CoA + acetyl-CoA in the peroxisome. MAR03510 (EC 2.3.1.16), encoded by ACAA1 and MYO5B. PMID 11060359, 11060359.
- (2R,6R,10R)-trimethyl-hendecanoyl-CoA -> (2S,6R,10R)-trimethyl-hendecanoyl-CoA in the peroxisome. MAR03511 (EC 5.1.99.4), encoded by AMACR. PMID 11060359, 11060359.
- (2S,6R,10R)-trimethyl-hendecanoyl-CoA + O2 -> (2S,6R,10R)-trimethyl-(2E)-hendecenoyl-CoA + H2O2 in the peroxisome. MAR03512 (EC 1.3.3.6), encoded by ACOX3 or ACOX1. PMID 11356164, 9271077, 11356164, 9271077.
- (2S,6R,10R)-trimethyl-(2E)-hendecenoyl-CoA + H2O -> 3(R)-hydroxy-(2S,6R,10)-trimethyl-hendecanoyl-CoA in the peroxisome. MAR03513 (EC 4.2.1.17), encoded by HADHA and EHHADH and ECI1 and ECI2. PMID 11060359, 11060359.
- 3(R)-hydroxy-(2S,6R,10)-trimethyl-hendecanoyl-CoA + NAD+ -> 3-oxo-(2S,6R,10R)-trimethyl-hendecanoyl-CoA + H+ + NADH in the peroxisome. MAR03514 (EC 1.1.1.35, 1.1.1.211), encoded by ACAA1 and EHHADH and HSD17B4. PMID 11060359, 11060359.
- 3-oxo-(2S,6R,10R)-trimethyl-hendecanoyl-CoA + CoA -> 4(R),8-dimethyl-nonanoyl-CoA + propanoyl-CoA in the peroxisome. MAR03515 (EC 2.3.1.154), encoded by ACAA1 and MYO5B. PMID 11060359, 11060359.
- (2R)-pristanoyl-CoA + AMP + PPi <-> ATP + CoA + pristanic acid in the peroxisome. MAR03493 (EC 6.2.1.-), encoded by SLC27A2. PMID 11356164, 11356164, 10198260.

Genes: SLC27A2, PHYH, HACL1, KRTAP11-1, ACSL4, ACSBG1, ACOT2, ACSL3, ACSBG2, ACSL1, ACSL6, ACOT4, ACSL5, MEIKIN, AMACR, ACOX3, ACOX1, HADHA, EHHADH, ECI1, ECI2, ACAA1, HSD17B4, MYO5B

Subsystem: Beta oxidation of phytanic acid (peroxisomal)